Folate biosynthesis - Chlamydia trachomatis RC-L2(s)/46
KEGG pathway ctry00790
Organism: Chlamydia trachomatis RC-L2(s)/46 (Prokaryotes > Bacteria > Chlamydiota > Chlamydia)
Derived from the reference map by orthology, which does not show that the pathway is active here.
Class: Metabolism > Metabolism of cofactors and vitamins

## Tetrahydrofolate biosynthesis, mediated by ribA and trpF, GTP => THF (module M00840, complete in this genome)
1. GTP => 2,5-Diamino-6-(5-phospho-D-ribosylamino)pyrimidin-4(3H)-one. GTP + 4 H2O <=> Formate + 2,5-Diamino-6-(5-phospho-D-ribosylamino)pyrimidin-4(3H)-one + 2 Orthophosphate (R00425, EC 3.5.4.25). Catalysed by 3,4-dihydroxy 2-butanone 4-phosphate synthase / GTP cyclohydrolase II: CTRC46_03880.
2. 2,5-Diamino-6-(5-phospho-D-ribosylamino)pyrimidin-4(3H)-one => Dihydroneopterin phosphate. 2,5-Diamino-6-(5-phospho-D-ribosylamino)pyrimidin-4(3H)-one <=> Dihydroneopterin phosphate + H2O (R11072, EC 4.2.1.160). Catalysed by 2,5-diamino-6-(5-phospho-D-ribosylamino)pyrimidin-4(3H)-one isomerase/dehydratase: CTRC46_01695.
3. Dihydroneopterin phosphate => 7,8-Dihydroneopterin. Reaction R04621. No gene is listed for this step.
4. 7,8-Dihydroneopterin => 6-(Hydroxymethyl)-7,8-dihydropterin. 7,8-Dihydroneopterin <=> Glycolaldehyde + 6-(Hydroxymethyl)-7,8-dihydropterin (R03504, EC 4.1.2.25). Catalysed by 7,8-dihydroneopterin aldolase/epimerase/oxygenase: CTRC46_03240.
5. 6-(Hydroxymethyl)-7,8-dihydropterin => 6-Hydroxymethyl-7,8-dihydropterin diphosphate. ATP + 6-(Hydroxymethyl)-7,8-dihydropterin <=> AMP + 6-Hydroxymethyl-7,8-dihydropterin diphosphate (R03503, EC 2.7.6.3). Catalysed by 2-amino-4-hydroxy-6-hydroxymethyldihydropteridine diphosphokinase / dihydropteroate synthase: CTRC46_03235.
6. From the product of step 4: 6-(Hydroxymethyl)-7,8-dihydropterin => Dihydropteroate. 6-(Hydroxymethyl)-7,8-dihydropterin + 4-Aminobenzoate <=> Dihydropteroate + H2O (R03066, EC 2.5.1.15). Catalysed by 2-amino-4-hydroxy-6-hydroxymethyldihydropteridine diphosphokinase / dihydropteroate synthase: CTRC46_03235.
7. From the product of step 5: 6-Hydroxymethyl-7,8-dihydropterin diphosphate => Dihydropteroate. 6-Hydroxymethyl-7,8-dihydropterin diphosphate + 4-Aminobenzoate <=> Diphosphate + Dihydropteroate (R03067, EC 2.5.1.15). Catalysed by 2-amino-4-hydroxy-6-hydroxymethyldihydropteridine diphosphokinase / dihydropteroate synthase: CTRC46_03235.
8. Dihydropteroate => Dihydrofolate. ATP + Dihydropteroate + L-Glutamate <=> ADP + Orthophosphate + Dihydrofolate (R02237, EC 6.3.2.12, 6.3.2.17). Catalysed by dihydrofolate synthase / folylpolyglutamate synthase: CTRC46_03225.
9. Dihydrofolate <=> Tetrahydrofolate. Tetrahydrofolate + NAD+ <=> Dihydrofolate + NADH + H+ (R00936, EC 1.5.1.3). Catalysed by dihydrofolate reductase: CTRC46_03230. Alternatively: Tetrahydrofolate + NADP+ <=> Dihydrofolate + NADPH + H+ (R00939, EC 1.5.1.3). Catalysed by dihydrofolate reductase: CTRC46_03230.

## Further reactions
7,8-Dihydroneopterin => 7,8-Dihydroxanthopterin. 7,8-Dihydroneopterin + Oxygen <=> 7,8-Dihydroxanthopterin + Formate + Glycolaldehyde (R11037, EC 1.13.11.81). Catalysed by 7,8-dihydroneopterin aldolase/epimerase/oxygenase: CTRC46_03240.
7,8-Dihydroneopterin <=> 7,8-Dihydromonapterin (R11073, EC 5.1.99.8). Catalysed by 7,8-dihydroneopterin aldolase/epimerase/oxygenase: CTRC46_03240.
Dihydrofolate <=> Folate. Dihydrofolate + NAD+ <=> Folate + NADH + H+ (R02235, EC 1.5.1.3). Catalysed by dihydrofolate reductase: CTRC46_03230.
Folate => Tetrahydrofolate. Tetrahydrofolate + 2 NAD+ <=> Folate + 2 NADH + 2 H+ (R00937, EC 1.5.1.3). Catalysed by dihydrofolate reductase: CTRC46_03230.
Tetrahydrofolate <=> THF-L-glutamate. ATP + Tetrahydrofolate + L-Glutamate <=> ADP + Orthophosphate + THF-L-glutamate (R00942, EC 6.3.2.17). Catalysed by dihydrofolate synthase / folylpolyglutamate synthase: CTRC46_03225.
Folate => Tetrahydrofolate. Tetrahydrofolate + 2 NADP+ <=> Folate + 2 NADPH + 2 H+ (R00940, EC 1.5.1.3). Catalysed by dihydrofolate reductase: CTRC46_03230.
Dihydrofolate <=> Folate. Dihydrofolate + NADP+ <=> Folate + NADPH + H+ (R02236, EC 1.5.1.3). Catalysed by dihydrofolate reductase: CTRC46_03230.
7,8-Dihydrobiopterin => Tetrahydrobiopterin. Tetrahydrobiopterin + NADP+ <=> 7,8-Dihydrobiopterin + NADPH + H+ (R11765, EC 1.5.1.3). Catalysed by dihydrofolate reductase: CTRC46_03230.
THF-polyglutamate <=> THF-polyglutamate. ATP + THF-polyglutamate(n) + L-Glutamate <=> ADP + Orthophosphate + THF-polyglutamate(n+1) (R04241, EC 6.3.2.17). Catalysed by dihydrofolate synthase / folylpolyglutamate synthase: CTRC46_03225.

## Compounds on the reference map, across all species
GTP; Tetrahydrofolate; 5-Phospho-alpha-D-ribose 1-diphosphate; 4-Hydroxybenzoate; Chorismate; Glycolaldehyde; Dihydrobiopterin; Tetrahydrobiopterin; Dihydrofolate; Folate; 4-Aminobenzoate; Sepiapterin; Dihydropteroate; 5,6,7,8-Tetrahydromethanopterin; 6-(Hydroxymethyl)-7,8-dihydropterin; 2,5-Diamino-6-(5-phospho-D-ribosylamino)pyrimidin-4(3H)-one; Pyrimidodiazepine; 7,8-Dihydrobiopterin; THF-polyglutamate; 6-Pyruvoyltetrahydropterin; 6-Lactoyl-5,6,7,8-tetrahydropterin; 6-Hydroxymethyl-7,8-dihydropterin diphosphate; 7,8-Dihydroneopterin; 7,8-Dihydroneopterin 3'-triphosphate; Formamidopyrimidine nucleoside triphosphate; 2,5-Diaminopyrimidine nucleoside triphosphate; Molybdopterin; Dihydroneopterin phosphate; Neopterin; 7,8-Dihydromethanopterin; 2,5-Diamino-6-(5'-triphosphoryl-3',4'-trihydroxy-2'-oxopentyl)-amino-4-oxopyrimidine; Biopterin; THF-L-glutamate; 4-Amino-4-deoxychorismate; 4a-Hydroxytetrahydrobiopterin; 7-Cyano-7-carbaguanine; 7-Aminomethyl-7-carbaguanine; Molybdoenzyme molybdenum cofactor; Precursor Z; Tetrahydrosarcinapterin; Adenylated molybdopterin; Guanylyl molybdenum cofactor; 6-Carboxy-5,6,7,8-tetrahydropterin; 7-Carboxy-7-carbaguanine; L-threo-Tetrahydrobiopterin; 4-(beta-D-Ribofuranosyl)aniline 5'-phosphate; N-[(7,8-Dihydropterin-6-yl)methyl]-4-(beta-D-ribofuranosyl)aniline 5'-phosphate; 7,8-Dihydroneopterin 2'-phosphate; 7,8-Dihydroneopterin 2',3'-cyclic phosphate; 5,6,7,8-Tetrahydromonapterin; 7,8-Dihydromonapterin; 7,8-Dihydroxanthopterin; 7,8-Dihydromonapterin 3'-triphosphate; 4-(beta-D-Ribofuranosyl)phenol 5'-phosphate; (8S)-3',8-Cyclo-7,8-dihydroguanosine 5'-triphosphate; Cytidylyl molybdenum cofactor; Thio-molybdenum cofactor; 6-(1'-Hydroxy-2'-oxopropyl)-tetrahydropterin

## Modules complete in this genome
Tetrahydrofolate biosynthesis, mediated by ribA and trpF, GTP => THF (M00840)

## Related pathways
Purine metabolism; Phenylalanine, tyrosine and tryptophan biosynthesis; One carbon pool by folate; Methane metabolism
